Model Exported from COBRA Toolbox (emilpaulitz/PCM): Selenocompound metabolism
Organism: an organism or community that the file does not name
12 reactions and 8 genes.

- 5-Methyltetrahydropteroyltri-L-glutamate + Selenohomocysteine => Tetrahydropteroyltri-L-glutamate + L-Selenomethionine in the chloroplast. 5-methyltetrahydropteroyltri-L-glutamate:L-selenohomocysteine Se-methyltransferase, encoded by ATShahdara_5G28470.
- 3 NADPH + 5 H+, proton + Selenite => 3 H2O, water + 3 NADP+ + Hydrogen selenide in the chloroplast. hydrogen selenide:NADP+ oxidoreductase (EC 1.8.1.9), encoded by ATShahdara_2G39710.
- 3 H2O, water + 6 Oxidized ferredoxin + Hydrogen selenide => 8 H+, proton + 6 Reduced ferredoxin + Selenite in the chloroplast. Hydrogen-sulfide:ferredoxin oxidoreductase (EC 1.8.7.1), encoded by ATShahdara_5G13380.
- NADH + H+, proton + L-Selenocysteine => L-Alanine + Hydrogen selenide + NAD+ in the chloroplast. L-selenocysteine selenide-lyase (L-alanine-forming) (EC 4.4.1.16), encoded by ATShahdara_1G17230.
- L-Alanine + Hydrogen selenide + NAD+ => NADH + H+, proton + L-Selenocysteine in the chloroplast. L-selenocysteine selenide-lyase (L-alanine-forming) (reversible) (EC 4.4.1.16), encoded by ATShahdara_1G17230.
- 8 H+, proton + 6 Reduced ferredoxin + Selenite => 3 H2O, water + 6 Oxidized ferredoxin + Hydrogen selenide in the chloroplast. Hydrogen-sulfide:ferredoxin oxidoreductase (reversible) (EC 1.8.7.1), encoded by ATShahdara_5G13380.
- 2 H2O, water + 2 NADP+ + Methaneselenol => 2 NADPH + 2 H+, proton + Methylselenic acid in the chloroplast. methaneselenol:NADP+ oxidoreductase (reversible), encoded by ATShahdara_2G39710.
- Adenosine 5-triphosphate + H+, proton + Selenate => Diphosphate, Pyrophosphate + Adenylyl selenate in the chloroplast. ATP:selenate adenylyltransferase, encoded by ATShahdara_3G32180. Imported from aragem model, gpr from Uniprot
- Adenosine 5-triphosphate + H+, proton + Selenate => Diphosphate, Pyrophosphate + Adenylyl selenate in the chloroplast. ATP:selenate adenylyltransferase, encoded by ATShahdara_4G21680. Imported from aragem model, gpr from Uniprot
- Adenosine 5-triphosphate + H+, proton + Selenate => Diphosphate, Pyrophosphate + Adenylyl selenate in the chloroplast. ATP:selenate adenylyltransferase, encoded by ATShahdara_5G42880. Imported from aragem model, gpr from Uniprot
- 2 NADPH + 2 H+, proton + Methylselenic acid => 2 H2O, water + 2 NADP+ + Methaneselenol in the chloroplast. methaneselenol:NADP+ oxidoreductase, encoded by ATShahdara_2G39710.
- O-Acetyl-L-serine + Hydrogen selenide => Acetate + H+, proton + L-Selenocysteine in the chloroplast. O3-Acetyl-L-serine acetate-lyase (adding hydrogen sulfide) (EC 2.5.1.47), encoded by ATShahdara_2G41760.